Glycine, serine and threonine metabolism in an organism or community that the file does not name
Subsystem of SRR9220622.asm1 (Gibbons-Lab/2021_microbiome_course_data), a genome-scale metabolic model of an organism or community that the file does not name. It holds 8 reactions and 14 genes.
The model file names no subsystems; reactions are grouped by the subsystem or pathway that their identifiers have in BiGG, VMH, KEGG or MetaCyc, so a group may be only a fragment of its pathway.

- Choline + NADP+ => Betaine aldehyde + H+ + NADPH in the cytosol. CHOLD3, encoded by k141_172_57 or k141_373_1.
- Betaine aldehyde + FAD + H2O => FADH2 + Glycine betaine + H+ in the cytosol. BEF, encoded by k141_272_6.
- Betaine aldehyde + H2O + NAD+ => Glycine betaine + 2 H+ + NADH in the cytosol. Betaine-aldehyde dehydrogenase (EC 1.2.1.8), encoded by k141_272_7 or k141_356_31 or k141_411_123. Rhea 15305, 15306; KEGG R02565; MetaNetX MNXR96237.
- L-2,4-Diaminobutanoate + 2-Oxoglutarate + H+ => L-Aspartate 4-semialdehyde + L-Glutamate in the cytosol. DABAAT (EC 2.6.1.76), encoded by k141_321_5. Rhea 11160, 11161; KEGG R06977; MetaNetX MNXR97074.
- Glycine + H+ + Lipoylprotein S2X => S Aminomethyldihydrolipoylprotein CH6NS2X + CO2 in the cytosol. Glycine-cleavage complex (EC 1.4.4.2), encoded by k141_156_59 or (k141_156_57 and k141_156_59) or (k141_156_58 and k141_156_59) or (k141_156_58 and k141_156_59 and k141_181_231). KEGG R03425; MetaNetX MNXR100067.
- 2-Oxobutanoate + CoA + NAD+ => CO2 + NADH + Propanoyl-CoA in the cytosol. 2-Oxobutanoate dehydrogenase, cytosolic, encoded by k141_181_230 or (k141_181_230 and k141_181_231). Rhea 33223, 33224; MetaNetX MNXR102133.
- L-Serine <=> D-Serine in the cytosol. Serine racemase (EC 5.1.1.10, 5.1.1.18), encoded by k141_290_29. Rhea 10980, 10981; KEGG R00589; MetaNetX MNXR104348.
- L-Serine => H+ + Ammonia + Pyruvate in the cytosol. L-serine ammonia-lyase (EC 4.3.1.15, 4.3.1.17, 4.3.1.19), encoded by k141_139_61. Rhea 19169, 19170; KEGG R00220, R00223; MetaNetX MNXR104339.